# Metabolic pathways - Zygosaccharomyces rouxii (part 1 of 8)
KEGG pathway zro01100
Organism: Zygosaccharomyces rouxii (Eukaryotes > Fungi > Ascomycetes > Saccharomycetes)
The steps and any description are KEGG's general ones. This genome's genes are matched to them by orthology.
Class: Pathway map

[Fatty acid biosynthesis, elongation (module M00083, complete in this genome)]
1) Acetyl-[acyl-carrier protein] + Malonyl-[acyl-carrier protein] <=> Acetoacetyl-[acp]. Acetyl-[acyl-carrier protein] + Malonyl-[acyl-carrier protein] <=> Acetoacetyl-[acp] + CO2 + Acyl-carrier protein (R04355, EC 2.3.1.179, 2.3.1.86). Catalysed by fatty acid synthase subunit alpha, fungi type: ZYRO0E07766g; 3-oxoacyl-[acyl-carrier-protein] synthase II: ZYRO0C08162g.
2) Acetoacetyl-[acp] <=> (3R)-3-Hydroxybutanoyl-[acyl-carrier protein]. (3R)-3-Hydroxybutanoyl-[acyl-carrier protein] + NADP+ <=> Acetoacetyl-[acp] + NADPH + H+ (R04533, EC 1.1.1.100, 2.3.1.86). Catalysed by 3-oxoacyl-[acyl-carrier protein] reductase: ZYRO0E06732g; fatty acid synthase subunit alpha, fungi type: ZYRO0E07766g.
3) (3R)-3-Hydroxybutanoyl-[acyl-carrier protein] <=> But-2-enoyl-[acyl-carrier protein]. (3R)-3-Hydroxybutanoyl-[acyl-carrier protein] <=> But-2-enoyl-[acyl-carrier protein] + H2O (R04428, EC 2.3.1.86, 4.2.1.-). Catalysed by fatty acid synthase subunit beta, fungi type: ZYRO0B13068g; 3-hydroxyacyl-thioester dehydratase, fungi type: ZYRO0C14322g.
4) But-2-enoyl-[acyl-carrier protein] <=> Butyryl-[acp]. Butyryl-[acp] + NADP+ <=> But-2-enoyl-[acyl-carrier protein] + NADPH + H+ (R04430, EC 2.3.1.86, 1.3.1.-). Catalysed by fatty acid synthase subunit beta, fungi type: ZYRO0B13068g; mitochondrial enoyl-[acyl-carrier protein] reductase / trans-2-enoyl-CoA reductase: ZYRO0A03916g.
5) Butyryl-[acp] + Malonyl-[acyl-carrier protein] <=> 3-Oxohexanoyl-[acp]. Butyryl-[acp] + Malonyl-[acyl-carrier protein] <=> 3-Oxohexanoyl-[acp] + CO2 + Acyl-carrier protein (R04952, EC 2.3.1.179, 2.3.1.86). Catalysed by fatty acid synthase subunit alpha, fungi type: ZYRO0E07766g; 3-oxoacyl-[acyl-carrier-protein] synthase II: ZYRO0C08162g.
6) 3-Oxohexanoyl-[acp] <=> (3R)-3-Hydroxyhexanoyl-[acyl-carrier protein]. (3R)-3-Hydroxyhexanoyl-[acyl-carrier protein] + NADP+ <=> 3-Oxohexanoyl-[acp] + NADPH + H+ (R04953, EC 1.1.1.100, 2.3.1.86). Catalysed by 3-oxoacyl-[acyl-carrier protein] reductase: ZYRO0E06732g; fatty acid synthase subunit alpha, fungi type: ZYRO0E07766g.
7) (3R)-3-Hydroxyhexanoyl-[acyl-carrier protein] <=> trans-Hex-2-enoyl-[acp]. (3R)-3-Hydroxyhexanoyl-[acyl-carrier protein] <=> trans-Hex-2-enoyl-[acp] + H2O (R04954, EC 2.3.1.86, 4.2.1.-). Catalysed by fatty acid synthase subunit beta, fungi type: ZYRO0B13068g; 3-hydroxyacyl-thioester dehydratase, fungi type: ZYRO0C14322g.
8) trans-Hex-2-enoyl-[acp] <=> Hexanoyl-[acp]. Hexanoyl-[acp] + NADP+ <=> trans-Hex-2-enoyl-[acp] + NADPH + H+ (R04956, EC 2.3.1.86, 1.3.1.-). Catalysed by fatty acid synthase subunit beta, fungi type: ZYRO0B13068g; mitochondrial enoyl-[acyl-carrier protein] reductase / trans-2-enoyl-CoA reductase: ZYRO0A03916g.
9) Hexanoyl-[acp] + Malonyl-[acyl-carrier protein] <=> 3-Oxooctanoyl-[acp]. Hexanoyl-[acp] + Malonyl-[acyl-carrier protein] <=> 3-Oxooctanoyl-[acp] + CO2 + Acyl-carrier protein (R04957, EC 2.3.1.179, 2.3.1.86). Catalysed by fatty acid synthase subunit alpha, fungi type: ZYRO0E07766g; 3-oxoacyl-[acyl-carrier-protein] synthase II: ZYRO0C08162g.
10) 3-Oxooctanoyl-[acp] <=> (3R)-3-Hydroxyoctanoyl-[acyl-carrier protein]. (3R)-3-Hydroxyoctanoyl-[acyl-carrier protein] + NADP+ <=> 3-Oxooctanoyl-[acp] + NADPH + H+ (R04536, EC 1.1.1.100, 2.3.1.86). Catalysed by 3-oxoacyl-[acyl-carrier protein] reductase: ZYRO0E06732g; fatty acid synthase subunit alpha, fungi type: ZYRO0E07766g.
11) (3R)-3-Hydroxyoctanoyl-[acyl-carrier protein] <=> trans-Oct-2-enoyl-[acp]. (3R)-3-Hydroxyoctanoyl-[acyl-carrier protein] <=> trans-Oct-2-enoyl-[acp] + H2O (R04537, EC 2.3.1.86, 4.2.1.-). Catalysed by fatty acid synthase subunit beta, fungi type: ZYRO0B13068g; 3-hydroxyacyl-thioester dehydratase, fungi type: ZYRO0C14322g.
12) trans-Oct-2-enoyl-[acp] <=> Octanoyl-[acp]. Octanoyl-[acp] + NADP+ <=> trans-Oct-2-enoyl-[acp] + NADPH + H+ (R04959, EC 2.3.1.86, 1.3.1.-). Catalysed by fatty acid synthase subunit beta, fungi type: ZYRO0B13068g; mitochondrial enoyl-[acyl-carrier protein] reductase / trans-2-enoyl-CoA reductase: ZYRO0A03916g.
13) Octanoyl-[acp] + Malonyl-[acyl-carrier protein] <=> 3-Oxodecanoyl-[acp]. Octanoyl-[acp] + Malonyl-[acyl-carrier protein] <=> 3-Oxodecanoyl-[acp] + CO2 + Acyl-carrier protein (R04960, EC 2.3.1.179, 2.3.1.86). Catalysed by fatty acid synthase subunit alpha, fungi type: ZYRO0E07766g; 3-oxoacyl-[acyl-carrier-protein] synthase II: ZYRO0C08162g.
14) 3-Oxodecanoyl-[acp] <=> (3R)-3-Hydroxydecanoyl-[acyl-carrier protein]. (3R)-3-Hydroxydecanoyl-[acyl-carrier protein] + NADP+ <=> 3-Oxodecanoyl-[acp] + NADPH (R04534, EC 1.1.1.100, 2.3.1.86). Catalysed by 3-oxoacyl-[acyl-carrier protein] reductase: ZYRO0E06732g; fatty acid synthase subunit alpha, fungi type: ZYRO0E07766g.
15) (3R)-3-Hydroxydecanoyl-[acyl-carrier protein] <=> trans-Dec-2-enoyl-[acp]. (3R)-3-Hydroxydecanoyl-[acyl-carrier protein] <=> trans-Dec-2-enoyl-[acp] + H2O (R04535, EC 2.3.1.86, 4.2.1.-). Catalysed by fatty acid synthase subunit beta, fungi type: ZYRO0B13068g; 3-hydroxyacyl-thioester dehydratase, fungi type: ZYRO0C14322g.
16) trans-Dec-2-enoyl-[acp] <=> Decanoyl-[acp]. Decanoyl-[acp] + NADP+ <=> trans-Dec-2-enoyl-[acp] + NADPH + H+ (R04962, EC 2.3.1.86, 1.3.1.-). Catalysed by fatty acid synthase subunit beta, fungi type: ZYRO0B13068g; mitochondrial enoyl-[acyl-carrier protein] reductase / trans-2-enoyl-CoA reductase: ZYRO0A03916g.
17) Decanoyl-[acp] + Malonyl-[acyl-carrier protein] <=> 3-Oxododecanoyl-[acp]. Decanoyl-[acp] + Malonyl-[acyl-carrier protein] <=> 3-Oxododecanoyl-[acp] + CO2 + Acyl-carrier protein (R04963, EC 2.3.1.179, 2.3.1.86). Catalysed by fatty acid synthase subunit alpha, fungi type: ZYRO0E07766g; 3-oxoacyl-[acyl-carrier-protein] synthase II: ZYRO0C08162g.
18) 3-Oxododecanoyl-[acp] <=> (3R)-3-Hydroxydodecanoyl-[acyl-carrier protein]. (3R)-3-Hydroxydodecanoyl-[acyl-carrier protein] + NADP+ <=> 3-Oxododecanoyl-[acp] + NADPH + H+ (R04964, EC 1.1.1.100, 2.3.1.86). Catalysed by 3-oxoacyl-[acyl-carrier protein] reductase: ZYRO0E06732g; fatty acid synthase subunit alpha, fungi type: ZYRO0E07766g.
19) (3R)-3-Hydroxydodecanoyl-[acyl-carrier protein] <=> trans-Dodec-2-enoyl-[acp]. (3R)-3-Hydroxydodecanoyl-[acyl-carrier protein] <=> trans-Dodec-2-enoyl-[acp] + H2O (R04965, EC 2.3.1.86, 4.2.1.-). Catalysed by fatty acid synthase subunit beta, fungi type: ZYRO0B13068g; 3-hydroxyacyl-thioester dehydratase, fungi type: ZYRO0C14322g.
20) trans-Dodec-2-enoyl-[acp] <=> Dodecanoyl-[acyl-carrier protein]. Dodecanoyl-[acyl-carrier protein] + NADP+ <=> trans-Dodec-2-enoyl-[acp] + NADPH + H+ (R04725, EC 2.3.1.86, 1.3.1.-). Catalysed by fatty acid synthase subunit beta, fungi type: ZYRO0B13068g; mitochondrial enoyl-[acyl-carrier protein] reductase / trans-2-enoyl-CoA reductase: ZYRO0A03916g.
21) Dodecanoyl-[acyl-carrier protein] + Malonyl-[acyl-carrier protein] <=> 3-Oxotetradecanoyl-[acp]. Dodecanoyl-[acyl-carrier protein] + Malonyl-[acyl-carrier protein] <=> 3-Oxotetradecanoyl-[acp] + CO2 + Acyl-carrier protein (R04726, EC 2.3.1.179, 2.3.1.86). Catalysed by fatty acid synthase subunit alpha, fungi type: ZYRO0E07766g; 3-oxoacyl-[acyl-carrier-protein] synthase II: ZYRO0C08162g.
22) 3-Oxotetradecanoyl-[acp] <=> (3R)-3-Hydroxytetradecanoyl-[acyl-carrier protein]. (3R)-3-Hydroxytetradecanoyl-[acyl-carrier protein] + NADP+ <=> 3-Oxotetradecanoyl-[acp] + NADPH + H+ (R04566, EC 1.1.1.100, 2.3.1.86). Catalysed by 3-oxoacyl-[acyl-carrier protein] reductase: ZYRO0E06732g; fatty acid synthase subunit alpha, fungi type: ZYRO0E07766g.
23) (3R)-3-Hydroxytetradecanoyl-[acyl-carrier protein] <=> trans-Tetradec-2-enoyl-[acp]. (3R)-3-Hydroxytetradecanoyl-[acyl-carrier protein] <=> trans-Tetradec-2-enoyl-[acp] + H2O (R04568, EC 2.3.1.86, 4.2.1.-). Catalysed by fatty acid synthase subunit beta, fungi type: ZYRO0B13068g; 3-hydroxyacyl-thioester dehydratase, fungi type: ZYRO0C14322g.
24) trans-Tetradec-2-enoyl-[acp] <=> Tetradecanoyl-[acp]. Tetradecanoyl-[acp] + NADP+ <=> trans-Tetradec-2-enoyl-[acp] + NADPH + H+ (R04967, EC 2.3.1.86, 1.3.1.-). Catalysed by fatty acid synthase subunit beta, fungi type: ZYRO0B13068g; mitochondrial enoyl-[acyl-carrier protein] reductase / trans-2-enoyl-CoA reductase: ZYRO0A03916g.
25) Tetradecanoyl-[acp] + Malonyl-[acyl-carrier protein] <=> 3-Oxohexadecanoyl-[acp]. Tetradecanoyl-[acp] + Malonyl-[acyl-carrier protein] <=> 3-Oxohexadecanoyl-[acp] + CO2 + Acyl-carrier protein (R04968, EC 2.3.1.179, 2.3.1.86). Catalysed by fatty acid synthase subunit alpha, fungi type: ZYRO0E07766g; 3-oxoacyl-[acyl-carrier-protein] synthase II: ZYRO0C08162g.
26) 3-Oxohexadecanoyl-[acp] <=> (3R)-3-Hydroxypalmitoyl-[acyl-carrier protein]. (3R)-3-Hydroxypalmitoyl-[acyl-carrier protein] + NADP+ <=> 3-Oxohexadecanoyl-[acp] + NADPH + H+ (R04543, EC 1.1.1.100, 2.3.1.86). Catalysed by 3-oxoacyl-[acyl-carrier protein] reductase: ZYRO0E06732g; fatty acid synthase subunit alpha, fungi type: ZYRO0E07766g.
27) (3R)-3-Hydroxypalmitoyl-[acyl-carrier protein] <=> trans-Hexadec-2-enoyl-[acp]. (3R)-3-Hydroxypalmitoyl-[acyl-carrier protein] <=> trans-Hexadec-2-enoyl-[acp] + H2O (R04544, EC 2.3.1.86, 4.2.1.-). Catalysed by fatty acid synthase subunit beta, fungi type: ZYRO0B13068g; 3-hydroxyacyl-thioester dehydratase, fungi type: ZYRO0C14322g.
28) trans-Hexadec-2-enoyl-[acp] <=> Hexadecanoyl-[acp]. Hexadecanoyl-[acp] + NADP+ <=> trans-Hexadec-2-enoyl-[acp] + NADPH + H+ (R04970, EC 2.3.1.86, 1.3.1.-). Catalysed by fatty acid synthase subunit beta, fungi type: ZYRO0B13068g; mitochondrial enoyl-[acyl-carrier protein] reductase / trans-2-enoyl-CoA reductase: ZYRO0A03916g.

[Ergocalciferol biosynthesis, FPP => ergosterol/ergocalciferol (module M00102, complete in this genome)]
1) trans,trans-Farnesyl diphosphate <=> Presqualene diphosphate. 2 trans,trans-Farnesyl diphosphate <=> Diphosphate + Presqualene diphosphate (R00702, EC 2.5.1.21). Catalysed by farnesyl-diphosphate farnesyltransferase: ZYRO0A00924g.
2) Presqualene diphosphate <=> Squalene. Presqualene diphosphate + NADPH + H+ <=> Diphosphate + Squalene + NADP+ (R02872, EC 2.5.1.21). Catalysed by farnesyl-diphosphate farnesyltransferase: ZYRO0A00924g.
3) Squalene <=> (S)-2,3-Epoxysqualene. Squalene + Oxygen + [Reduced NADPH---hemoprotein reductase] <=> (S)-2,3-Epoxysqualene + [Oxidized NADPH---hemoprotein reductase] + H2O (R02874, EC 1.14.14.17). Catalysed by squalene monooxygenase: ZYRO0B10912g.
4) (S)-2,3-Epoxysqualene <=> Lanosterol (R03199, EC 5.4.99.7). Catalysed by lanosterol synthase: ZYRO0D10164g.
5) Lanosterol <=> 4,4-Dimethyl-5alpha-cholesta-8,14,24-trien-3beta-ol. Lanosterol + 3 [Reduced NADPH---hemoprotein reductase] + 3 Oxygen <=> 4,4-Dimethyl-5alpha-cholesta-8,14,24-trien-3beta-ol + Formate + 3 [Oxidized NADPH---hemoprotein reductase] + 4 H2O (R05640, EC 1.14.14.154). Catalysed by sterol 14alpha-demethylase: ZYRO0D14036g.
6) 4,4-Dimethyl-5alpha-cholesta-8,14,24-trien-3beta-ol <=> 14-Demethyllanosterol. 14-Demethyllanosterol + NADP+ <=> 4,4-Dimethyl-5alpha-cholesta-8,14,24-trien-3beta-ol + NADPH + H+ (R05639, EC 1.3.1.70). Catalysed by Delta14-sterol reductase: ZYRO0B06754g.
7) 14-Demethyllanosterol <=> 4alpha-Methylzymosterol-4-carboxylate. 14-Demethyllanosterol + 6 Ferrocytochrome b5 + 3 Oxygen + 6 H+ <=> 4alpha-Methylzymosterol-4-carboxylate + 6 Ferricytochrome b5 + 4 H2O (R07509, EC 1.14.18.9). Catalysed by methylsterol monooxygenase: ZYRO0B07172g, ZYRO0B07744g.
8) 4alpha-Methylzymosterol-4-carboxylate <=> 3-Keto-4-methylzymosterol. 4alpha-Methylzymosterol-4-carboxylate + NADP+ <=> 3-Keto-4-methylzymosterol + NADPH + H+ + CO2 (R07494, EC 1.1.1.170). Catalysed by sterol-4alpha-carboxylate 3-dehydrogenase (decarboxylating): ZYRO0G10582g.
9) 3-Keto-4-methylzymosterol <=> 4alpha-Methylzymosterol. 3-Keto-4-methylzymosterol + NADPH + H+ <=> 4alpha-Methylzymosterol + NADP+ (R07495, EC 1.1.1.270). Catalysed by 3-keto steroid reductase: ZYRO0D06534g.
10) 4alpha-Methylzymosterol <=> 4alpha-Carboxy-5alpha-cholesta-8,24-dien-3beta-ol. 4alpha-Methylzymosterol + 6 Ferrocytochrome b5 + 3 Oxygen + 6 H+ <=> 4alpha-Carboxy-5alpha-cholesta-8,24-dien-3beta-ol + 6 Ferricytochrome b5 + 4 H2O (R12403, EC 1.14.18.9). Catalysed by methylsterol monooxygenase: ZYRO0B07172g, ZYRO0B07744g.
11) 4alpha-Carboxy-5alpha-cholesta-8,24-dien-3beta-ol <=> Zymosterone. 4alpha-Carboxy-5alpha-cholesta-8,24-dien-3beta-ol + NADP+ <=> Zymosterone + NADPH + H+ + CO2 (R12404, EC 1.1.1.170). Catalysed by sterol-4alpha-carboxylate 3-dehydrogenase (decarboxylating): ZYRO0G10582g.
12) Zymosterone <=> Zymosterol. Zymosterone + NADPH + H+ <=> Zymosterol + NADP+ (R12405, EC 1.1.1.270). Catalysed by 3-keto steroid reductase: ZYRO0D06534g.
13) Zymosterol <=> Fecosterol. S-Adenosyl-L-methionine + Zymosterol <=> S-Adenosyl-L-homocysteine + Fecosterol (R04427, EC 2.1.1.41). Catalysed by sterol 24-C-methyltransferase: ZYRO0D12606g.
14) Fecosterol <=> Episterol (R07497). Catalysed by C-8 sterol isomerase: ZYRO0C05434g.
15) Episterol <=> 5-Dehydroepisterol. Episterol + 2 Ferrocytochrome b5 + Oxygen + 2 H+ <=> 5-Dehydroepisterol + 2 Ferricytochrome b5 + 2 H2O (R07491, EC 1.14.19.20). Catalysed by Delta7-sterol 5-desaturase: ZYRO0F03212g.
16) 5-Dehydroepisterol <=> Ergosta-5,7,22,24(28)-tetraen-3beta-ol. 5-Dehydroepisterol + NADPH + H+ + Oxygen <=> Ergosta-5,7,22,24(28)-tetraen-3beta-ol + NADP+ + 2 H2O (R07506, EC 1.14.19.41). Catalysed by sterol 22-desaturase: ZYRO0E06204g.
17) Ergosta-5,7,22,24(28)-tetraen-3beta-ol <=> Ergosterol. Ergosterol + NADP+ <=> Ergosta-5,7,22,24(28)-tetraen-3beta-ol + NADPH + H+ (R05641, EC 1.3.1.71). Catalysed by Delta24(24(1))-sterol reductase: ZYRO0G10208g.
18) Ergosterol <=> Vitamin D2. Ergosterol + hn <=> Vitamin D2 (R03677). Non-enzymatic.

[N-glycan precursor biosynthesis (module M00055, complete in this genome)]
1) Dolichyl phosphate <=> N-Acetyl-D-glucosaminyldiphosphodolichol. UDP-N-acetyl-alpha-D-glucosamine + Dolichyl phosphate <=> UMP + N-Acetyl-D-glucosaminyldiphosphodolichol (R05969, EC 2.7.8.15). Catalysed by UDP-N-acetylglucosamine--dolichyl-phosphate N-acetylglucosaminephosphotransferase: ZYRO0G21714g.
2) N-Acetyl-D-glucosaminyldiphosphodolichol <=> N,N'-Chitobiosyldiphosphodolichol. UDP-N-acetyl-D-glucosamine + N-Acetyl-D-glucosaminyldiphosphodolichol <=> UDP + N,N'-Chitobiosyldiphosphodolichol (R05970, EC 2.4.1.141). Catalysed by beta-1,4-N-acetylglucosaminyltransferase: ZYRO0G22352g; beta-1,4-N-acetylglucosaminyltransferase: ZYRO0G12430g.
3) N,N'-Chitobiosyldiphosphodolichol <=> (GlcNAc)2 (Man)1 (PP-Dol)1. GDP-D-mannose + N,N'-Chitobiosyldiphosphodolichol <=> GDP + G00003 (R05972, EC 2.4.1.142). Catalysed by beta-1,4-mannosyltransferase: ZYRO0C16368g.
4) (GlcNAc)2 (Man)1 (PP-Dol)1 <=> (GlcNAc)2 (Man)2 (PP-Dol)1. GDP-D-mannose + G00003 <=> GDP + G00004 (R05973, EC 2.4.1.132). Catalysed by alpha-1,3/alpha-1,6-mannosyltransferase: ZYRO0C13354g.
5) (GlcNAc)2 (Man)2 (PP-Dol)1 <=> (GlcNAc)2 (Man)3 (PP-Dol)1. GDP-D-mannose + G00004 <=> GDP + G00005 (R06238, EC 2.4.1.257). Catalysed by alpha-1,3/alpha-1,6-mannosyltransferase: ZYRO0C13354g.
6) (GlcNAc)2 (Man)3 (PP-Dol)1 <=> (GlcNAc)2 (Man)4 (PP-Dol)1. G00005 + GDP-D-mannose <=> G10526 + GDP (R06127, EC 2.4.1.131). Catalysed by alpha-1,2-mannosyltransferase: ZYRO0D02530g.
7) (GlcNAc)2 (Man)4 (PP-Dol)1 <=> (GlcNAc)2 (Man)5 (PP-Dol)1. G10526 + GDP-D-mannose <=> G00006 + GDP (R06128, EC 2.4.1.131). Catalysed by alpha-1,2-mannosyltransferase: ZYRO0D02530g.
8) (GlcNAc)2 (Man)5 (PP-Dol)1 <=> (GlcNAc)2 (Man)6 (PP-Dol)1. Dolichyl phosphate D-mannose + G00006 <=> Dolichyl phosphate + G10595 (R06258, EC 2.4.1.258). Catalysed by alpha-1,3-mannosyltransferase: ZYRO0B03696g.
9) (GlcNAc)2 (Man)6 (PP-Dol)1 <=> (GlcNAc)2 (Man)7 (PP-Dol)1. Dolichyl phosphate D-mannose + G10595 <=> Dolichyl phosphate + G10596 (R06259, EC 2.4.1.259). Catalysed by alpha-1,2-mannosyltransferase: ZYRO0F15180g.
10) (GlcNAc)2 (Man)7 (PP-Dol)1 <=> (GlcNAc)2 (Man)8 (PP-Dol)1. Dolichyl phosphate D-mannose + G10596 <=> Dolichyl phosphate + G10597 (R06260, EC 2.4.1.260). Catalysed by alpha-1,6-mannosyltransferase: ZYRO0D08250g.
11) (GlcNAc)2 (Man)8 (PP-Dol)1 <=> (GlcNAc)2 (Man)9 (PP-Dol)1. Dolichyl phosphate D-mannose + G10597 <=> Dolichyl phosphate + G00007 (R06261, EC 2.4.1.261). Catalysed by alpha-1,2-mannosyltransferase: ZYRO0F15180g.
12) From the substrate of step 1: Dolichyl phosphate <=> Dolichyl beta-D-glucosyl phosphate. UDP-glucose + Dolichyl phosphate <=> UDP + Dolichyl beta-D-glucosyl phosphate (R01005, EC 2.4.1.117). Catalysed by dolichyl-phosphate beta-glucosyltransferase: ZYRO0E07678g.
13) Dolichyl beta-D-glucosyl phosphate + (GlcNAc)2 (Man)9 (PP-Dol)1 <=> (Glc)1 (GlcNAc)2 (Man)9 (PP-Dol)1. Dolichyl D-glucosyl phosphate + G00007 <=> Dolichyl phosphate + G10598 (R06262, EC 2.4.1.267). Catalysed by alpha-1,3-glucosyltransferase: ZYRO0C07744g.
14) (Glc)1 (GlcNAc)2 (Man)9 (PP-Dol)1 <=> (Glc)2 (GlcNAc)2 (Man)9 (PP-Dol)1. Dolichyl D-glucosyl phosphate + G10598 <=> Dolichyl phosphate + G10599 (R06263, EC 2.4.1.265). Catalysed by alpha-1,3-glucosyltransferase: ZYRO0A11506g.
15) (Glc)2 (GlcNAc)2 (Man)9 (PP-Dol)1 <=> (Glc)3 (GlcNAc)2 (Man)9 (PP-Dol)1. Dolichyl D-glucosyl phosphate + G10599 <=> Dolichyl phosphate + G00008 (R06264, EC 2.4.1.256). Catalysed by alpha-1,2-glucosyltransferase: ZYRO0B15202g.

[Citrate cycle (TCA cycle, Krebs cycle) (module M00009, complete in this genome)]
1) Acetyl-CoA + Oxaloacetate <=> Citrate. Citrate + CoA <=> Acetyl-CoA + H2O + Oxaloacetate (R00351, EC 2.3.3.1). Catalysed by citrate synthase: ZYRO0E04290g, ZYRO0F04444g.
2) Citrate <=> Isocitrate. Citrate <=> cis-Aconitate + H2O (R01325, EC 4.2.1.3). Catalysed by aconitate hydratase: ZYRO0G22154g. Then: Isocitrate <=> cis-Aconitate + H2O (R01900, EC 4.2.1.3). Catalysed by aconitate hydratase: ZYRO0G22154g. Alternatively: Citrate <=> Isocitrate (R01324, EC 4.2.1.3). Catalysed by aconitate hydratase: ZYRO0G22154g.
3) Isocitrate <=> 2-Oxoglutarate. Isocitrate + NADP+ <=> Oxalosuccinate + NADPH + H+ (R01899, EC 1.1.1.42). Catalysed by isocitrate dehydrogenase: ZYRO0B12496g, ZYRO0E05016g. Then: Oxalosuccinate <=> 2-Oxoglutarate + CO2 (R00268, EC 1.1.1.42). Catalysed by isocitrate dehydrogenase: ZYRO0B12496g, ZYRO0E05016g. Alternatively: Isocitrate + NADP+ <=> 2-Oxoglutarate + CO2 + NADPH + H+ (R00267, EC 1.1.1.42). Catalysed by isocitrate dehydrogenase: ZYRO0B12496g, ZYRO0E05016g. Alternatively: Isocitrate + NAD+ <=> 2-Oxoglutarate + CO2 + NADH + H+ (R00709, EC 1.1.1.41). Catalysed by isocitrate dehydrogenase (NAD+): ZYRO0D02838g, ZYRO0D11220g.
4) 2-Oxoglutarate + Enzyme N6-(lipoyl)lysine => [Dihydrolipoyllysine-residue succinyltransferase] S-succinyldihydrolipoyllysine. 2-Oxoglutarate + Thiamin diphosphate <=> 3-Carboxy-1-hydroxypropyl-ThPP + CO2 (R00621, EC 1.2.4.2). Catalysed by 2-oxoglutarate dehydrogenase E1 component: ZYRO0A01386g. Then: 3-Carboxy-1-hydroxypropyl-ThPP + Enzyme N6-(lipoyl)lysine <=> [Dihydrolipoyllysine-residue succinyltransferase] S-succinyldihydrolipoyllysine + Thiamin diphosphate (R03316, EC 1.2.4.2). Catalysed by 2-oxoglutarate dehydrogenase E1 component: ZYRO0A01386g. Alternatively: 2-Oxoglutarate + Enzyme N6-(lipoyl)lysine <=> [Dihydrolipoyllysine-residue succinyltransferase] S-succinyldihydrolipoyllysine + CO2 (R01700, EC 1.2.4.2). Catalysed by 2-oxoglutarate dehydrogenase E1 component: ZYRO0A01386g.
5) [Dihydrolipoyllysine-residue succinyltransferase] S-succinyldihydrolipoyllysine => Succinyl-CoA + Enzyme N6-(dihydrolipoyl)lysine. Succinyl-CoA + Enzyme N6-(dihydrolipoyl)lysine <=> CoA + [Dihydrolipoyllysine-residue succinyltransferase] S-succinyldihydrolipoyllysine (R02570, EC 2.3.1.61). Catalysed by 2-oxoglutarate dehydrogenase E2 component (dihydrolipoamide succinyltransferase): ZYRO0F10494g.
6) Enzyme N6-(dihydrolipoyl)lysine <=> Enzyme N6-(lipoyl)lysine. Enzyme N6-(dihydrolipoyl)lysine + NAD+ <=> Enzyme N6-(lipoyl)lysine + NADH + H+ (R07618, EC 1.8.1.4). Catalysed by dihydrolipoyl dehydrogenase: ZYRO0F03542g.
7) Succinyl-CoA <=> Succinate. GTP + Succinate + CoA <=> GDP + Orthophosphate + Succinyl-CoA (R00432, EC 6.2.1.4). Catalysed by succinyl-CoA synthetase alpha subunit: ZYRO0D11352g; succinyl-CoA synthetase beta subunit: ZYRO0F13596g. Alternatively: ITP + Succinate + CoA <=> IDP + Orthophosphate + Succinyl-CoA (R00727, EC 6.2.1.4). Catalysed by succinyl-CoA synthetase alpha subunit: ZYRO0D11352g; succinyl-CoA synthetase beta subunit: ZYRO0F13596g.
8) Succinate <=> Fumarate. Quinone + Succinate <=> Hydroquinone + Fumarate (R02164, EC 1.3.5.1). Catalysed by succinate dehydrogenase (ubiquinone) flavoprotein subunit: ZYRO0C10736g; succinate dehydrogenase (ubiquinone) iron-sulfur subunit: ZYRO0G07788g; succinate dehydrogenase (ubiquinone) cytochrome b560 subunit: ZYRO0G20350g; succinate dehydrogenase (ubiquinone) membrane anchor subunit: ZYRO0C03828g.
9) Fumarate <=> (S)-Malate. (S)-Malate <=> Fumarate + H2O (R01082, EC 4.2.1.2). Catalysed by fumarate hydratase, class II: ZYRO0C07964g.
10) (S)-Malate <=> Oxaloacetate. (S)-Malate + NAD+ <=> Oxaloacetate + NADH + H+ (R00342, EC 1.1.1.37). Catalysed by malate dehydrogenase: ZYRO0A08470g, ZYRO0C02684g, ZYRO0E00880g.

[Pentose phosphate pathway (Pentose phosphate cycle) (module M00004, complete in this genome)]
1) beta-D-Glucose 6-phosphate <=> D-Glucono-1,5-lactone 6-phosphate. beta-D-Glucose 6-phosphate + NADP+ <=> D-Glucono-1,5-lactone 6-phosphate + NADPH + H+ (R02736, EC 1.1.1.363, 1.1.1.49). Catalysed by glucose-6-phosphate 1-dehydrogenase: ZYRO0F15686g. Alternatively: beta-D-Glucose 6-phosphate + NAD+ <=> D-Glucono-1,5-lactone 6-phosphate + NADH + H+ (R10907, EC 1.1.1.363). Catalysed by glucose-6-phosphate 1-dehydrogenase: ZYRO0F15686g.
2) D-Glucono-1,5-lactone 6-phosphate <=> 6-Phospho-D-gluconate. D-Glucono-1,5-lactone 6-phosphate + H2O <=> 6-Phospho-D-gluconate (R02035, EC 3.1.1.31). Catalysed by 6-phosphogluconolactonase: ZYRO0C11484g, ZYRO0D08096g.
3) 6-Phospho-D-gluconate <=> D-Ribulose 5-phosphate. 6-Phospho-D-gluconate + NADP+ <=> D-Ribulose 5-phosphate + CO2 + NADPH + H+ (R01528, EC 1.1.1.44). Catalysed by 6-phosphogluconate dehydrogenase: ZYRO0D07876g. Alternatively: 6-Phospho-D-gluconate + NAD+ <=> D-Ribulose 5-phosphate + CO2 + NADH + H+ (R10221, EC 1.1.1.343). Catalysed by 6-phosphogluconate dehydrogenase: ZYRO0D07876g.
4) D-Ribulose 5-phosphate <=> D-Xylulose 5-phosphate (R01529, EC 5.1.3.1). Catalysed by ribulose-phosphate 3-epimerase: ZYRO0D03520g.
5) From the product of step 3: D-Ribulose 5-phosphate <=> D-Ribose 5-phosphate. D-Ribose 5-phosphate <=> D-Ribulose 5-phosphate (R01056, EC 5.3.1.6). Catalysed by ribose 5-phosphate isomerase A: ZYRO0E02068g.
6) D-Ribose 5-phosphate + D-Xylulose 5-phosphate <=> Sedoheptulose 7-phosphate + D-Glyceraldehyde 3-phosphate. Sedoheptulose 7-phosphate + D-Glyceraldehyde 3-phosphate <=> D-Ribose 5-phosphate + D-Xylulose 5-phosphate (R01641, EC 2.2.1.1). Catalysed by transketolase: ZYRO0C16632g.
7) Sedoheptulose 7-phosphate + D-Glyceraldehyde 3-phosphate <=> D-Erythrose 4-phosphate + D-Fructose 6-phosphate (R08575, EC 2.2.1.2). Catalysed by transaldolase: ZYRO0A12914g.
8) D-Erythrose 4-phosphate + D-Xylulose 5-phosphate <=> D-Fructose 6-phosphate + D-Glyceraldehyde 3-phosphate. D-Fructose 6-phosphate + D-Glyceraldehyde 3-phosphate <=> D-Erythrose 4-phosphate + D-Xylulose 5-phosphate (R01067, EC 2.2.1.1). Catalysed by transketolase: ZYRO0C16632g.
9) D-Fructose 6-phosphate <=> alpha-D-Glucose 6-phosphate. alpha-D-Glucose 6-phosphate <=> D-Fructose 6-phosphate (R13199, EC 5.3.1.9). Catalysed by glucose-6-phosphate isomerase: ZYRO0A13046g.
10) alpha-D-Glucose 6-phosphate <=> beta-D-Glucose 6-phosphate (R02739, EC 5.1.3.15, 5.3.1.9). Catalysed by glucose-6-phosphate 1-epimerase: ZYRO0G02794g; glucose-6-phosphate isomerase: ZYRO0A13046g.

[Valine/isoleucine biosynthesis, pyruvate => valine / 2-oxobutanoate => isoleucine (module M00019, complete in this genome)]
1) Pyruvate <=> (S)-2-Acetolactate. (S)-2-Acetolactate + CO2 <=> 2 Pyruvate (R00226, EC 2.2.1.6). Catalysed by acetolactate synthase I/II/III large subunit: ZYRO0G19954g; acetolactate synthase I/III small subunit: ZYRO0E04994g.
2) (S)-2-Acetolactate <=> 3-Hydroxy-3-methyl-2-oxobutanoic acid (R05071, EC 1.1.1.86). Catalysed by ketol-acid reductoisomerase: ZYRO0B08118g.
3) 3-Hydroxy-3-methyl-2-oxobutanoic acid => (R)-2,3-Dihydroxy-3-methylbutanoate. (R)-2,3-Dihydroxy-3-methylbutanoate + NADP+ <=> 3-Hydroxy-3-methyl-2-oxobutanoic acid + NADPH + H+ (R04440, EC 1.1.1.86). Catalysed by ketol-acid reductoisomerase: ZYRO0B08118g.
  Alternative to steps 2-3: (S)-2-Acetolactate => (R)-2,3-Dihydroxy-3-methylbutanoate. (R)-2,3-Dihydroxy-3-methylbutanoate + NADP+ <=> (S)-2-Acetolactate + NADPH + H+ (R04439, EC 1.1.1.86). Catalysed by ketol-acid reductoisomerase: ZYRO0B08118g.
4) (R)-2,3-Dihydroxy-3-methylbutanoate <=> 3-Methyl-2-oxobutanoic acid. (R)-2,3-Dihydroxy-3-methylbutanoate <=> 3-Methyl-2-oxobutanoic acid + H2O (R04441, EC 4.2.1.9). Catalysed by dihydroxy-acid dehydratase: ZYRO0B15356g, ZYRO0G11638g.
5) 3-Methyl-2-oxobutanoic acid <=> L-Valine. L-Valine + 2-Oxoglutarate <=> 3-Methyl-2-oxobutanoic acid + L-Glutamate (R01214, EC 2.6.1.42). Catalysed by branched-chain amino acid aminotransferase: ZYRO0G00396g.
6) New starting compound: 2-Oxobutanoate <=> (S)-2-Aceto-2-hydroxybutanoate. Pyruvate + 2-Oxobutanoate <=> (S)-2-Aceto-2-hydroxybutanoate + CO2 (R08648, EC 2.2.1.6). Catalysed by acetolactate synthase I/II/III large subunit: ZYRO0G19954g; acetolactate synthase I/III small subunit: ZYRO0E04994g.
7) (S)-2-Aceto-2-hydroxybutanoate <=> (R)-3-Hydroxy-3-methyl-2-oxopentanoate (R05069, EC 1.1.1.86). Catalysed by ketol-acid reductoisomerase: ZYRO0B08118g.
8) (R)-3-Hydroxy-3-methyl-2-oxopentanoate => (R)-2,3-Dihydroxy-3-methylpentanoate. (R)-2,3-Dihydroxy-3-methylpentanoate + NADP+ <=> (R)-3-Hydroxy-3-methyl-2-oxopentanoate + NADPH + H+ (R05068, EC 1.1.1.86). Catalysed by ketol-acid reductoisomerase: ZYRO0B08118g.
9) (R)-2,3-Dihydroxy-3-methylpentanoate <=> (S)-3-Methyl-2-oxopentanoic acid. (R)-2,3-Dihydroxy-3-methylpentanoate <=> (S)-3-Methyl-2-oxopentanoic acid + H2O (R05070, EC 4.2.1.9). Catalysed by dihydroxy-acid dehydratase: ZYRO0B15356g, ZYRO0G11638g.
10) (S)-3-Methyl-2-oxopentanoic acid <=> L-Isoleucine. L-Isoleucine + 2-Oxoglutarate <=> (S)-3-Methyl-2-oxopentanoic acid + L-Glutamate (R02199, EC 2.6.1.42). Catalysed by branched-chain amino acid aminotransferase: ZYRO0G00396g.

[Histidine biosynthesis, PRPP => histidine (module M00026, complete in this genome)]
1) 5-Phospho-alpha-D-ribose 1-diphosphate <=> 1-(5-Phospho-D-ribosyl)-ATP. 1-(5-Phospho-D-ribosyl)-ATP + Diphosphate <=> ATP + 5-Phospho-alpha-D-ribose 1-diphosphate (R01071, EC 2.4.2.17). Catalysed by ATP phosphoribosyltransferase: ZYRO0D16764g.
2) 1-(5-Phospho-D-ribosyl)-ATP <=> Phosphoribosyl-AMP. 1-(5-Phospho-D-ribosyl)-ATP + H2O <=> Phosphoribosyl-AMP + Diphosphate (R04035, EC 3.6.1.31). Catalysed by phosphoribosyl-ATP pyrophosphohydrolase / phosphoribosyl-AMP cyclohydrolase / histidinol dehydrogenase: ZYRO0F17578g.
3) Phosphoribosyl-AMP <=> 5-(5-Phospho-D-ribosylaminoformimino)-1-(5-phosphoribosyl)-imidazole-4-carboxamide. Phosphoribosyl-AMP + H2O <=> 5-(5-Phospho-D-ribosylaminoformimino)-1-(5-phosphoribosyl)-imidazole-4-carboxamide (R04037, EC 3.5.4.19). Catalysed by phosphoribosyl-ATP pyrophosphohydrolase / phosphoribosyl-AMP cyclohydrolase / histidinol dehydrogenase: ZYRO0F17578g.
4) 5-(5-Phospho-D-ribosylaminoformimino)-1-(5-phosphoribosyl)-imidazole-4-carboxamide <=> N-(5'-Phospho-D-1'-ribulosylformimino)-5-amino-1-(5''-phospho-D-ribosyl)-4-imidazolecarboxamide (R04640, EC 5.3.1.16). Catalysed by phosphoribosylformimino-5-aminoimidazole carboxamide ribotide isomerase: ZYRO0D15774g.
5) N-(5'-Phospho-D-1'-ribulosylformimino)-5-amino-1-(5''-phospho-D-ribosyl)-4-imidazolecarboxamide <=> D-erythro-1-(Imidazol-4-yl)glycerol 3-phosphate. N-(5'-Phospho-D-1'-ribulosylformimino)-5-amino-1-(5''-phospho-D-ribosyl)-4-imidazolecarboxamide + L-Glutamine <=> D-erythro-1-(Imidazol-4-yl)glycerol 3-phosphate + 1-(5'-Phosphoribosyl)-5-amino-4-imidazolecarboxamide + L-Glutamate (R04558, EC 4.3.2.10). Catalysed by imidazole glycerol-phosphate synthase: ZYRO0G21978g.
6) D-erythro-1-(Imidazol-4-yl)glycerol 3-phosphate <=> 3-(Imidazol-4-yl)-2-oxopropyl phosphate. D-erythro-1-(Imidazol-4-yl)glycerol 3-phosphate <=> 3-(Imidazol-4-yl)-2-oxopropyl phosphate + H2O (R03457, EC 4.2.1.19). Catalysed by imidazoleglycerol-phosphate dehydratase: ZYRO0F10890g.
